Thiamine metabolism in an organism or community that the file does not name
Subsystem of BF_BR_Cellulose (itsamit/BovineGut), a genome-scale metabolic model of an organism or community that the file does not name. It holds 16 reactions and 9 genes.
The model file names no subsystems; reactions are grouped by the subsystem or pathway that their identifiers have in BiGG, VMH, KEGG or MetaCyc, so a group may be only a fragment of its pathway.

reaction | equation | compartment | EC | gene rule | PMID
rxn02484_c0br: ATP:4-amino-5-hydroxymethyl-2-methylpyrimidine 5-phosphotransferase | Toxopyrimidine + ATP ⇌ 4-Amino-5-phosphomethyl-2-methylpyrimidine + ADP + H+ | c0br | 2.7.1.49 | fig|6666666.1104739.peg.641 | -
rxn03108_c0br: ATP:4-amino-2-methyl-5-phosphomethylpyrimidine phosphotransferase | ATP + H+ + 4-Amino-5-phosphomethyl-2-methylpyrimidine ⇌ 4-Amino-2-methyl-5-diphosphomethylpyrimidine + ADP | c0br | 2.7.4.7 | fig|6666666.1104739.peg.641 | -
rxn00440_c0br: ATP thiamine diphosphotransferase | ATP + Thiamin ⇌ TPP + AMP + H+ | c0br | 2.7.6.2 | fig|6666666.1104739.peg.549 | -
rxn03909_c0br: 1-Deoxy-D-xylulose-5-phosphate pyruvate-lyase (carboxylating) | Pyruvate + H+ + Glyceraldehyde3-phosphate → CO2 + 1-deoxy-D-xylulose5-phosphate | c0br | 2.2.1.7 | fig|6666666.1104739.peg.760 | -
rxn03075_c0br: ATP:4-methyl-5-(2-hydroxyethyl)-thiazole 2-phosphotransferase | 4-Methyl-5--2-hydroxyethyl-thiazole + ATP ⇌ ADP + H+ + 4-Methyl-5--2-phosphoethyl-thiazole | c0br | 2.7.1.50 | fig|6666666.1104739.peg.639 | -
rxn00440_c0bf: ATP thiamine diphosphotransferase | Thiamin + ATP ⇌ TPP + AMP + H+ | c0bf | 2.7.6.2 | fig|6666666.1032887.peg.329 | -
rxn00438_c0bf: ATP:thiamin-phosphate phosphotransferase | ATP + H+ + Thiamine phosphate ⇌ ADP + TPP | c0bf | 2.7.4.16 | fig|6666666.1032887.peg.814 | -
rxn03909_c0bf: 1-Deoxy-D-xylulose-5-phosphate pyruvate-lyase (carboxylating) | Pyruvate + H+ + Glyceraldehyde3-phosphate → CO2 + 1-deoxy-D-xylulose5-phosphate | c0bf | 2.2.1.7 | fig|6666666.1032887.peg.3364 | -
rxn01539_c0bf: thiamin monophosphate phosphohydrolase | Phosphate + H+ + Thiamin ⇌ H2O + Thiamine phosphate | c0bf | 3.1.3.-, 3.1.3.100, 3.1.3.2 | - | -
rxn02305_c0bf: 2 methyl 4 amino 5 hydroxymethylpyrimidine diphosphate 4 methyl 5 2 phosphoethyl thiazole 2 methyl 4 aminopyridine 5 methenyltransferase | 4-Methyl-5--2-phosphoethyl-thiazole + 4-Amino-2-methyl-5-diphosphomethylpyrimidine ⇌ Thiamine phosphate + PPi | c0bf | 2.5.1.3 | fig|6666666.1032887.peg.3251 | -
rxn01537_c0bf: Thiamin hydrolase | H2O + Thiamin → 4-Methyl-5--2-hydroxyethyl-thiazole + Toxopyrimidine | c0bf | 3.5.99.2 | - | -
rxn02484_c0bf: ATP:4-amino-5-hydroxymethyl-2-methylpyrimidine 5-phosphotransferase | Toxopyrimidine + ATP ⇌ 4-Amino-5-phosphomethyl-2-methylpyrimidine + ADP + H+ | c0bf | 2.7.1.49 | fig|6666666.1032887.peg.3253 | -
rxn03108_c0bf: ATP:4-amino-2-methyl-5-phosphomethylpyrimidine phosphotransferase | ATP + H+ + 4-Amino-5-phosphomethyl-2-methylpyrimidine ⇌ ADP + 4-Amino-2-methyl-5-diphosphomethylpyrimidine | c0bf | 2.7.4.7 | fig|6666666.1032887.peg.3253 | -
rxn20643_c0bf: thiC (gene name) | S-Adenosyl-L-methionine + AIR ⇌ 2 CO + 2 5'-Deoxyadenosine + Formate + L-Methionine + H+ + 4-Amino-5-phosphomethyl-2-methylpyrimidine | c0bf | 4.1.99.17 | - | -
rxn40428_c0bf | Pyridoxal phosphate + L-Histidine ⇌ 4-Amino-5-phosphomethyl-2-methylpyrimidine | c0bf | - | - | -
rxn03075_c0bf: ATP:4-methyl-5-(2-hydroxyethyl)-thiazole 2-phosphotransferase | ATP + 4-Methyl-5--2-hydroxyethyl-thiazole → ADP + H+ + 4-Methyl-5--2-phosphoethyl-thiazole | c0bf | 2.7.1.50 | - | -